Tyrosine metabolism in Escherichia coli Envira 8 11
Subsystem of AGORA2 Escherichia coli Envira 8 11, a genome-scale metabolic model of Escherichia coli Envira 8 11, version 2.01. It holds 19 reactions and 32 genes.

- 3,4-Dihydroxymandelaldehyde + H+ + NADH <=> 3,4-Dihydroxyphenylethyleneglycol + NAD+ in the cytosol. 3, 4-Dihydroxyphenylethyleneglycol:NAD+ Oxidoreductase (EC 1.1.1.1), encoded by ECENVIRA811_RS23325 or ECENVIRA811_RS10795 or WP_001355796.1 or ECENVIRA811_RS09610 or ECENVIRA811_RS04160 or ECENVIRA811_RS27125 or WP_000737335.1.
- 3-Hydroxyphenylacetate + H+ + NADH + O2 => (3,4-dihydroxyphenyl)acetate + H2O + NAD+ in the cytosol. 3-Hydroxyphenylacetate,NADH:oxygen oxidoreductase (3-hydroxylating) (EC 1.14.13.3), encoded by ECENVIRA811_RS01940 or WP_001175460.1.
- (3,4-dihydroxyphenyl)acetate + O2 => 5-Carboxymethyl-2-hydroxymuconate semialdehyde + H+ in the cytosol. 3,4-dihydroxyphenylacetate 2,3-dioxygenase (EC 1.13.11.15), encoded by (ECENVIRA811_RS01970 or WP_000516990.1) or (WP_000516990.1 or ECENVIRA811_RS01970).
- 5-Carboxymethyl-2-hydroxymuconate semialdehyde + H2O + NAD+ => 5-Carboxymethyl-2-hydroxymuconate + 2 H+ + NADH in the cytosol. 4 carboxy 2 hydroxymuconate 6 semialdehyde dehydrogenase (EC 1.1.1.312), encoded by ECENVIRA811_RS01975 or WP_000757510.1.
- 5-Carboxymethyl-2-hydroxymuconate <=> 5-Carboxy-2-oxohept-3-enedioate in the cytosol. 5 carboxymethyl 2 hydroxymuconate delta isomerase (EC 5.3.3.10), encoded by ECENVIRA811_RS01965.
- 5-Carboxy-2-oxohept-3-enedioate + H+ => 2-Hydroxyhepta-2-4-dienedioate + CO2 in the cytosol. 5 carboxy 2 oxohept 3 enedioate decarboxylation (EC 4.1.1.68), encoded by ECENVIRA811_RS01980.
- 2-Hydroxyhepta-2-4-dienedioate <=> 2-Oxohept-3-ene-1,7-dioate in the cytosol. 2-hydroxyhepta-2,4-diene-1,7-dioate isomerase (EC 4.1.1.68), encoded by ECENVIRA811_RS01980 or WP_000679090.1.
- 2-Oxohept-3-ene-1,7-dioate + H2O => 2,4-Dihydroxyhept-2-enedioate in the cytosol. 2-oxo-hept-3-ene-1,7-dioate hydratase (EC 4.2.1.-), encoded by WP_000459750.1 or ECENVIRA811_RS01960.
- 2,4-Dihydroxyhept-2-enedioate => Pyruvate + Succinic semialdehyde in the cytosol. 2,4-dihydroxyhept-2-ene-1,7-dioic acid aldolase (EC 4.1.2.52), encoded by WP_000431702.1 or ECENVIRA811_RS01955.
- L-Arogenate + NAD+ <=> CO2 + NADH + L-tyrosine in the cytosol. Arogenate dehydrogenase (NAD+) (EC 1.3.1.43), encoded by 1115997.3.3447_10_23.peg.
- S-Adenosyl-L-methionine + NADPH + L-tyrosine <=> 5-Deoxyadenosine + H+ + Iminoglycine + L-methionine + NADP+ + p-Cresol in the cytosol. 2-iminoacetate synthase, encoded by 1115997.3.5158.peg.
- 2-Oxoglutarate + L-tyrosine <=> 3-(4-hydroxyphenyl)pyruvate + L-glutamate in the cytosol. Tyrosine Transaminase (EC 2.6.1.1, 2.6.1.5, 2.6.1.57, 2.6.1.9), encoded by 1115997.3.1527_21.peg or 1115997.3.2840_20.peg or 1115997.3.399_21.peg or 1115997.3.5231_16.peg.
- 3-(4-hydroxyphenyl)pyruvate + O2 => CO2 + homogentisate in the cytosol. 4-Hydroxyphenylpyruvate:Oxygen Oxidoreductase (EC 1.13.11.27), encoded by ECENVIRA811_RS26830 or ECENVIRA811_RS26830.
- 2 3-(4-hydroxyphenyl)pyruvate + O2 => 2 4-hydroxyphenylacetate + 2 CO2 in the cytosol. 4-Hydroxyphenylpyruvate:oxygen oxidoreductase (decarboxylating), encoded by WP_000815352.1.
- 4-hydroxyphenylacetate + H+ + NADH + O2 => (3,4-dihydroxyphenyl)acetate + H2O + NAD+ in the cytosol. 4-hydroxyphenylacetate,nadh[c]:oxygen oxidoreductase (3-hydroxylating) (EC 1.14.13.3), encoded by WP_001175460.1 or ECENVIRA811_RS01940.
- Maleylpyruvate <=> 3-Fumarylpyruvate in the cytosol. 3-Maleylpyruvate cis-trans-isomerase, encoded by WP_000861334.1 or WP_000969368.1.
- NAD+ + Prephenate => 3-(4-hydroxyphenyl)pyruvate + CO2 + NADH in the cytosol. prephenate dehydrogenase (EC 1.3.1.12), encoded by 1115997.3.3447_10_23.peg.
- NADP+ + Prephenate => 3-(4-hydroxyphenyl)pyruvate + CO2 + NADPH in the cytosol. PrephenateNADP+ oxidoreductase(decarboxylating) (EC 1.3.1.13), encoded by ECENVIRA811_RS17075.
- H2O + O2 + Tyramine => (4-hydroxyphenyl)acetaldehyde + Hydrogen peroxide + Ammonium in the cytosol. Tyramine:Oxygen Oxidoreductase (Deaminating) (Flavin-Containing) (Cytosol) (EC 1.4.3.21, 1.4.3.4, 1.4.9.2, 1.4.99.4), encoded by ECENVIRA811_RS10305.